RNA polymerase - Bartonella henselae BM1374165
KEGG pathway bhs03020
Organism: Bartonella henselae BM1374165 (Prokaryotes > Bacteria > Alphaproteobacteria > Bartonella)
Genes are placed on KEGG's reference pathway by orthology. The organism may not use every step.
Class: Genetic Information Processing > Transcription

Genes
- rpoB_1 (BM1374165_00597): DNA-directed RNA polymerase subunit beta [K03043; EC 2.7.7.6]
- rpoC (BM1374165_00598): DNA-directed RNA polymerase subunit beta' [K03046; EC 2.7.7.6]
- rpoA (BM1374165_01073): DNA-directed RNA polymerase subunit alpha [K03040; EC 2.7.7.6]
- rpoZ (BM1374165_00484): DNA-directed RNA polymerase subunit omega [K03060; EC 2.7.7.6]
